Cardiolipin Biosynthesis CL(14:0/18:1(11Z)/18:1(11Z)/18:2(9Z,12Z)) (SMP0096814, PW097837)

Organism: Drosophila melanogaster
Category: Metabolic

Description
Cardiolipin (CL) is an important component of the inner mitochondrial membrane where it constitutes about 20% of the total lipid composition. It is essential for the optimal function of numerous enzymes that are involved in mitochondrial energy metabolism (Wikipedia). Cardiolipin biosynthesis occurs mainly in the mitochondria, but there also exists an alternative synthesis route for CDP-diacylglycerol that takes place in the endoplasmic reticulum. This second route may supplement this pathway. All membrane-localized enzymes are coloured dark green in the image. First, dihydroxyacetone phosphate (or glycerone phosphate) from glycolysis is used by the cytosolic enzyme glycerol-3-phosphate dehydrogenase [NAD(+)] to synthesize sn-glycerol 3-phosphate. Second, the mitochondrial outer membrane enzyme glycerol-3-phosphate acyltransferase esterifies an acyl-group to the sn-1 position of sn-glycerol 3-phosphate to form 1-acyl-sn-glycerol 3-phosphate (lysophosphatidic acid or LPA). Third, the enzyme 1-acyl-sn-glycerol-3-phosphate acyltransferase converts LPA into phosphatidic acid (PA or 1,2-diacyl-sn-glycerol 3-phosphate) by esterifying an acyl-group to the sn-2 position of the glycerol backbone. PA is then transferred to the inner mitochondrial membrane to continue cardiolipin synthesis. Fourth, magnesium-dependent phosphatidate cytidylyltransferase catalyzes the conversion of PA into CDP-diacylglycerol. Fifth, CDP-diacylglycerol--glycerol-3-phosphate 3-phosphatidyltransferase synthesizes phosphatidylglycerophosphate (PGP). Sixth, phosphatidylglycerophosphatase and protein-tyrosine phosphatase dephosphorylates PGP to form phosphatidylglycerol (PG). Last, cardiolipin synthase catalyzes the synthesis of cardiolipin by transferring a phosphatidyl group from a second CDP-diacylglycerol to PG. It requires a divalent metal cation cofactor.

Proteins
Phosphatidate cytidylyltransferase (CdsA-RA, B6IDT4); BcDNA.GH07066 (mino, Q9Y137); 1-acyl-sn-glycerol-3-phosphate acyltransferase (Agpat1, Q9VYJ4); Glycerol-3-phosphate dehydrogenase [NAD(+)], cytoplasmic (Gpdh, Q9VML0); CDP-diacylglycerol--glycerol-3-phosphate 3-phosphatidyltransferase (PL D, Q9VE36); Phosphatidylglycerophosphatase and protein-tyrosine phosphatase 1 (PTPMT1, Q9VCI6); Probable cardiolipin synthase (CMP-forming) (CLS, Q9VBN4)

Metabolites
CDP-DG(14:0/18:1(11Z)); CDP-DG(18:1(11Z)/18:2(9Z,12Z)); CL(14:0/18:1(11Z)/18:1(11Z)/18:2(9Z,12Z)); Coenzyme A; Cytidine monophosphate; Cytidine triphosphate; Dihydroxyacetone phosphate; Glycerol 3-phosphate; Hydrogen Ion; LPA(14:0/0:0); NAD; NADH; PA(14:0/18:1(11Z)); PG(14:0/18:1(11Z)); PGP(14:0/18:1(11Z)); Phosphate; Pyrophosphate; Tetradecanoyl-CoA; Water; cis-Vaccenoyl-CoA

Steps
1. NADH + Dihydroxyacetone phosphate + Hydrogen Ion => NAD + Glycerol 3-phosphate; catalyst: Glycerol-3-phosphate dehydrogenase [NAD(+)], cytoplasmic (Gpdh)
2. Tetradecanoyl-CoA + Glycerol 3-phosphate => Coenzyme A + LPA(14:0/0:0); catalyst: BcDNA.GH07066 (mino)
3. LPA(14:0/0:0) + cis-Vaccenoyl-CoA => Coenzyme A + PA(14:0/18:1(11Z)); catalyst: 1-acyl-sn-glycerol-3-phosphate acyltransferase (Agpat1)
4. Transport: PA(14:0/18:1(11Z)) [Mitochondrial Outer Membrane] => PA(14:0/18:1(11Z)) [Mitochondrial Inner Membrane]
5. Cytidine triphosphate + PA(14:0/18:1(11Z)) => CDP-DG(14:0/18:1(11Z)) + Pyrophosphate; catalyst: Phosphatidate cytidylyltransferase (CdsA-RA); EC 2.7.7.41
6. CDP-DG(14:0/18:1(11Z)) + Glycerol 3-phosphate => Cytidine monophosphate + PGP(14:0/18:1(11Z)); catalyst: CDP-diacylglycerol--glycerol-3-phosphate 3-phosphatidyltransferase (PL D); EC 2.7.8.5
7. Water + PGP(14:0/18:1(11Z)) => Phosphate + PG(14:0/18:1(11Z)); catalyst: Phosphatidylglycerophosphatase and protein-tyrosine phosphatase 1 (PTPMT1)
8. CDP-DG(18:1(11Z)/18:2(9Z,12Z)) + PG(14:0/18:1(11Z)) => Cytidine monophosphate + CL(14:0/18:1(11Z)/18:1(11Z)/18:2(9Z,12Z)); catalyst: Probable cardiolipin synthase (CMP-forming) (CLS)

Linked pathways
Glycolysis via Dihydroxyacetone phosphate